One subsystem of AGORA2 Escherichia coli O104 H4 str 11 02281, a genome-scale metabolic model of Escherichia coli O104 H4 str 11 02281, version 2.01: 13 reactions and 21 genes.

- S-Alkyl-L-cysteine S-oxide <=> 2-aminoacrylic acid + Alkyl sulfenate in the cytosol. S-Alkyl-L-cysteine S-oxide alkyl-sulfenate-lyase, encoded by BAE61_RS05075 or WP_001315867.1.
- Menaquinol 8 + Phosphoadenosine phosphosulfate => 2 H+ + Menaquinone 8 + adenosine 3,5-bismonophosphate(4-) + Sulfite in the cytosol. Adenosine phosphosulfate reductase (Menaquinol) (EC 1.8.4.8), encoded by 1240772.3.661_12.peg.
- 5 H+ + 3 NADPH + Sulfite => 3 H2O + Hydrogen sulfide + 3 NADP+ in the cytosol. sulfite reductase (NADPH2) (EC 1.8.1.2), encoded by 1240772.3.662_14.peg or 1240772.3.663_15.peg.
- 2 Reduced glutathione + thiosulfate(2-) <=> Oxidized glutathione + Hydrogen sulfide + Sulfite in the cytosol. Thiosulfate thiol sulfurtransferase, encoded by WP_000144575.1. MetaNetX MNXR84885.
- hydrogen cyanide + thiosulfate(2-) <=> H+ + Sulfite + thiocyanate in the cytosol. Thiosulfate Sulfurtransferase (EC 2.8.1.1), encoded by BAE61_RS07120. MetaNetX MNXR68599.
- 2 Aryl thiol + Hydroperoxide <=> H2O + alcohol + Oxidized thiol-containing reductant (R-S-S-R) in the cytosol. thiol-containing-reductant:hydroperoxide oxidoreductase, encoded by WP_001068682.1.
- H2O + S-Methyl-3-phospho-1-thio-D-glycerate <=> H+ + S-Methyl-1-thio-D-glycerate + phosphate in the cytosol. S-Methyl-3-phospho-1-thio-D-glycerate phosphohydrolase, encoded by BAE61_RS06910 or WP_000032688.1.
- phosphate + Sulfoacetaldehyde => Acetyl phosphate + H+ + Sulfite in the cytosol. Sulfoacetaldehyde acetyltransferase (EC 2.3.3.15), encoded by WP_001285908.1 or BAE61_RS18410.
- ATP + GTP + H2O + sulfate => 5-adenylyl sulfate(2-) + GDP + phosphate + Diphosphate in the cytosol. Sulfate adenyltransferase (EC 2.7.7.4), encoded by BAE61_RS03175 and (BAE61_RS03180 or WP_000372108.1). MetaNetX MNXR69878.
- 2-Oxoglutarate + O2 + Taurine => Aminoacetaldehyde + CO2 + H+ + Sulfite + Succinate in the cytosol. Taurine dioxygenase (EC 1.14.11.17), encoded by BAE61_RS18570. MetaNetX MNXR69939.
- Reduced FMN + O2 + Taurine => Aminoacetaldehyde + FMN + H2O + H+ + Sulfite in the cytosol. FMN-dependent monooxygenase taurine, encoded by BAE61_RS21725 or WP_000055996.1. MetaNetX MNXR82821.
- H2O + Phosphoadenosine phosphosulfate + Reduced thioredoxin => AMP + 2 H+ + phosphate + Sulfite + Oxidized thioredoxin in the cytosol. AMP,sulfite:thioredoxin-disulfide oxidoreductase(adenosine-5-phosphosulfate-forming) (EC 1.8.4.10), encoded by unknown gene and BAE61_RS03240. MetaNetX MNXR81713.
- H+ + NADPH + Oxidized thioredoxin <=> NADP+ + Reduced thioredoxin in the cytosol. Thioredoxin reductase (EC 1.8.1.9), encoded by BAE61_RS21480 or WP_000537418.1. MetaNetX MNXR84310.

Genes: BAE61_RS05075, WP_001315867.1, 1240772.3.661_12.peg, WP_001068682.1, BAE61_RS06910, WP_000032688.1, BAE61_RS03240, WP_001285908.1, BAE61_RS18410, BAE61_RS03175, BAE61_RS03180, WP_000372108.1, 1240772.3.662_14.peg, 1240772.3.663_15.peg, BAE61_RS18570, BAE61_RS21725, WP_000055996.1, BAE61_RS07120, BAE61_RS21480, WP_000537418.1, WP_000144575.1

Subsystem: Sulfur metabolism